Transport, Inner Membrane in Anaerobacillus macyae DSM 16346
Subsystem of EMBL GEMs Anaerobacillus macyae DSM 16346, a genome-scale metabolic model of Anaerobacillus macyae DSM 16346. It holds 111 reactions and 47 genes.
The model file names no subsystems; reactions are grouped by the subsystem or pathway that their identifiers have in BiGG, VMH, KEGG or MetaCyc, so a group may be only a fragment of its pathway.

1. 1,2 diacylglycerol transport via flipping (periplasm to cytoplasm, n-C14:1)
   1,2-Diacyl-sn-glycerol (ditetradec-7-enoyl, n-C14:1) [periplasm] -> 1,2-Diacyl-sn-glycerol (ditetradec-7-enoyl, n-C14:1) [cytosol]

2. 1,2 diacylglycerol transport via flipping (periplasm to cytoplasm, n-C18:0)
   1,2-Diacyl-sn-glycerol (dioctadecanoyl, n-C18:0) [periplasm] -> 1,2-Diacyl-sn-glycerol (dioctadecanoyl, n-C18:0) [cytosol]

3. 2-Acyl-sn-glycero-3-phosphatidate (n-C12:0) transporter via facilitated diffusion (periplasm)
   2-dodecanoyl-sn-glycerol 3-phosphate [periplasm] -> 2-dodecanoyl-sn-glycerol 3-phosphate [cytosol]

4. 2-Acyl-sn-glycero-3-phosphatidate (n-C14:0) transporter via facilitated diffusion (periplasm)
   2-tetradecanoyl-sn-glycerol 3-phosphate [periplasm] -> 2-tetradecanoyl-sn-glycerol 3-phosphate [cytosol]

5. 2-Acyl-sn-glycero-3-phosphatidate (n-C16:0) transporter via facilitated diffusion (periplasm)
   2-hexadecanoyl-sn-glycerol 3-phosphate [periplasm] -> 2-hexadecanoyl-sn-glycerol 3-phosphate [cytosol]

6. 2-Acyl-sn-glycero-3-phosphatidate (n-C16:1) transporter via facilitated diffusion (periplasm)
   2-hexadec-9-enoyl-sn-glycerol 3-phosphate [periplasm] -> 2-hexadec-9-enoyl-sn-glycerol 3-phosphate [cytosol]

7. 2-Acyl-sn-glycero-3-phosphatidate (n-C18:1) transporter via facilitated diffusion (periplasm)
   2-octadec-11-enoyl-sn-glycerol 3-phosphate [periplasm] -> 2-octadec-11-enoyl-sn-glycerol 3-phosphate [cytosol]

8. 2-Acyl-sn-glycero-3-phosphoethanolamine (n-C12:0) transporter via facilitated diffusion (periplasm)
   2-Acyl-sn-glycero-3-phosphoethanolamine (n-C12:0) [periplasm] -> 2-Acyl-sn-glycero-3-phosphoethanolamine (n-C12:0) [cytosol]

9. 2-Acyl-sn-glycero-3-phosphoethanolamine (n-C14:0) transporter via facilitated diffusion (periplasm)
   2-Acyl-sn-glycero-3-phosphoethanolamine (n-C14:0) [periplasm] -> 2-Acyl-sn-glycero-3-phosphoethanolamine (n-C14:0) [cytosol]

10. 2-Acyl-sn-glycero-3-phosphoethanolamine (n-C14:1) transporter via facilitated diffusion (periplasm)
   2-Acyl-sn-glycero-3-phosphoethanolamine (n-C14:1) [periplasm] -> 2-Acyl-sn-glycero-3-phosphoethanolamine (n-C14:1) [cytosol]

11. 2-Acyl-sn-glycero-3-phosphoethanolamine (n-C16:0) transporter via facilitated diffusion (periplasm)
   2-Acyl-sn-glycero-3-phosphoethanolamine (n-C16:0) [periplasm] -> 2-Acyl-sn-glycero-3-phosphoethanolamine (n-C16:0) [cytosol]

12. 2-Acyl-sn-glycero-3-phosphoethanolamine (n-C16:1) transporter via facilitated diffusion (periplasm)
   2-Acyl-sn-glycero-3-phosphoethanolamine (n-C16:1) [periplasm] -> 2-Acyl-sn-glycero-3-phosphoethanolamine (n-C16:1) [cytosol]

13. 2-Acyl-sn-glycero-3-phosphoethanolamine (n-C18:0) transporter via facilitated diffusion (periplasm)
   2-Acyl-sn-glycero-3-phosphoethanolamine (n-C18:0) [periplasm] -> 2-Acyl-sn-glycero-3-phosphoethanolamine (n-C18:0) [cytosol]

14. 2-Acyl-sn-glycero-3-phosphoethanolamine (n-C18:1) transporter via facilitated diffusion (periplasm)
   2-Acyl-sn-glycero-3-phosphoethanolamine (n-C18:1) [periplasm] -> 2-Acyl-sn-glycero-3-phosphoethanolamine (n-C18:1) [cytosol]

15. 2-Acyl-sn-glycero-3-phosphoglycerol (n-C14:0) transporter via facilitated diffusion (periplasm)
   2-Acyl-sn-glycero-3-phosphoglycerol (n-C14:0) [periplasm] -> 2-Acyl-sn-glycero-3-phosphoglycerol (n-C14:0) [cytosol]

16. 2-Acyl-sn-glycero-3-phosphoglycerol (n-C14:1) transporter via facilitated diffusion (periplasm)
   2-Acyl-sn-glycero-3-phosphoglycerol (n-C14:1) [periplasm] -> 2-Acyl-sn-glycero-3-phosphoglycerol (n-C14:1) [cytosol]

17. 2-Acyl-sn-glycero-3-phosphoglycerol (n-C16:0) transporter via facilitated diffusion (periplasm)
   2-Acyl-sn-glycero-3-phosphoglycerol (n-C16:0) [periplasm] -> 2-Acyl-sn-glycero-3-phosphoglycerol (n-C16:0) [cytosol]

18. 2-Acyl-sn-glycero-3-phosphoglycerol (n-C16:1) transporter via facilitated diffusion (periplasm)
   2-Acyl-sn-glycero-3-phosphoglycerol (n-C16:1) [periplasm] -> 2-Acyl-sn-glycero-3-phosphoglycerol (n-C16:1) [cytosol]

19. 2-Acyl-sn-glycero-3-phosphoglycerol (n-C18:1) transporter via facilitated diffusion (periplasm)
   2-Acyl-sn-glycero-3-phosphoglycerol (n-C18:1) [periplasm] -> 2-Acyl-sn-glycero-3-phosphoglycerol (n-C18:1) [cytosol]

20. 2DHGLCNkt tpp
   H+ [periplasm] + 2-Dehydro-D-gluconate [periplasm] -> H+ [cytosol] + 2-Dehydro-D-gluconate [cytosol]

21. H+/Isovalerate symport (periplasm)
   H+ [periplasm] + 3-Methylbutanoic acid [periplasm] -> H+ [cytosol] + 3-Methylbutanoic acid [cytosol]
   Genes: PQ475_RS20255

22. Na+/Isovalerate symport (periplasm)
   Sodium [periplasm] + 3-Methylbutanoic acid [periplasm] -> Sodium [cytosol] + 3-Methylbutanoic acid [cytosol]
   Genes: PQ475_RS20255

23. 4-hydroxybenzoaldehyde transport in via proton symport  (periplasm)
   H+ [periplasm] + 4-Hydroxybenzaldehyde [periplasm] -> H+ [cytosol] + 4-Hydroxybenzaldehyde [cytosol]

24. 4 hydroxyphenylacetate transport in via proton symport periplasm
   H+ [periplasm] + 4-Hydroxyphenylacetate [periplasm] -> H+ [cytosol] + 4-Hydroxyphenylacetate [cytosol]
   Genes: PQ475_RS21540 or PQ475_RS17115

25. Acetoacetate transport via proton symport  (periplasm)
   Acetoacetate [periplasm] + H+ [periplasm] <-> Acetoacetate [cytosol] + H+ [cytosol]
   Genes: PQ475_RS17995

26. Acetate reversible transport via proton symport (periplasm)
   Acetate [periplasm] + H+ [periplasm] <-> Acetate [cytosol] + H+ [cytosol]
   Genes: PQ475_RS20255

27. Na+/Acetate symport (periplasm)
   Acetate [periplasm] + Sodium [periplasm] <-> Acetate [cytosol] + Sodium [cytosol]
   Genes: PQ475_RS20255

28. D-alanyl-D-alanine (DalaDala) transport via ABC system (periplasm)
   ATP [cytosol] + H2O [cytosol] + D-Alanyl-D-alanine [periplasm] -> ADP [cytosol] + D-Alanyl-D-alanine [cytosol] + H+ [cytosol] + Phosphate [cytosol]
   Genes: PQ475_RS19305 and PQ475_RS02520 and PQ475_RS02530 and PQ475_RS02535 and nikC

29. L-alanine transport in via sodium symport (periplasm)
   L-Alanine [periplasm] + Sodium [periplasm] -> L-Alanine [cytosol] + Sodium [cytosol]
   Genes: WP_048313667.1

30. L-arabinose transport via proton antiport (periplasm)
   L-Arabinose [cytosol] + H+ [periplasm] -> H+ [cytosol] + L-Arabinose [periplasm]
   Genes: PQ475_RS12905

31. L-asparagine reversible transport via proton symport (periplasm)
   L-Asparagine [periplasm] + H+ [periplasm] <-> L-Asparagine [cytosol] + H+ [cytosol]
   Genes: PQ475_RS01100

32. L-aspartate transport in via proton symport (periplasm)
   L-Aspartate [periplasm] + H+ [periplasm] -> L-Aspartate [cytosol] + H+ [cytosol]
   Genes: PQ475_RS21230 or PQ475_RS20690

33. Butyrate transport via proton symport, reversible (periplasm)
   Butyrate (n-C4:0) [periplasm] + H+ [periplasm] <-> Butyrate (n-C4:0) [cytosol] + H+ [cytosol]
   Genes: PQ475_RS20255 or PQ475_RS17995

34. Butyrate transport via sodium symport (periplasm)
   Butyrate (n-C4:0) [periplasm] + Sodium [periplasm] -> Butyrate (n-C4:0) [cytosol] + Sodium [cytosol]
   Genes: PQ475_RS20255

35. Benzaldehyde transport in via proton symport (periplasm)
   H+ [periplasm] + Benzaldehyde [periplasm] -> H+ [cytosol] + Benzaldehyde [cytosol]

36. L-Cysteinylglycine (Cys-Gly) transport via ABC system (periplasm)
   ATP [cytosol] + H2O [cytosol] + Cys-Gly [periplasm] -> ADP [cytosol] + Cys-Gly [cytosol] + H+ [cytosol] + Phosphate [cytosol]
   Genes: PQ475_RS19305 and PQ475_RS02520 and PQ475_RS02530 and PQ475_RS02535 and nikC

37. Choline transport via ABC system (periplasm)
   ATP [cytosol] + H2O [cytosol] + Choline [periplasm] -> ADP [cytosol] + Choline [cytosol] + H+ [cytosol] + Phosphate [cytosol]
   Genes: PQ475_RS05475 and PQ475_RS05470 and WP_084006505.1

38. CO2 transporter via diffusion (periplasm)
   CO2 [periplasm] <-> CO2 [cytosol]
   Genes: none (spontaneous)

39. L-carnitine transport via ABC system (periplasm)
   ATP [cytosol] + H2O [cytosol] + L-Carnitine [periplasm] -> ADP [cytosol] + L-Carnitine [cytosol] + H+ [cytosol] + Phosphate [cytosol]
   Genes: PQ475_RS05475 and PQ475_RS05470 and WP_084006505.1

40. L-carnitine outward transport (H+ antiport)
   L-Carnitine [periplasm] + H+ [periplasm] <-> L-Carnitine [cytosol] + H+ [cytosol]

41. L-cysteine export via facilitated transport
   L-Cysteine [cytosol] -> L-Cysteine [periplasm]
   Genes: PQ475_RS04065 or PQ475_RS08295

42. D-arabinose transport via proton antiport (periplasm)
   H+ [periplasm] + D Arabinose [cytosol] -> H+ [cytosol] + D Arabinose [periplasm]
   Genes: PQ475_RS12905 or PQ475_RS21370

43. D-lactate transport via proton symport (periplasm)
   H+ [periplasm] + D-Lactate [periplasm] <-> H+ [cytosol] + D-Lactate [cytosol]
   Genes: PQ475_RS01915

44. Ethanol reversible transport via diffusion (periplasm)
   Ethanol [periplasm] <-> Ethanol [cytosol]
   Genes: none (spontaneous)

45. Iron (II) transport via ABC system (GTP) (periplasm)
   GTP [cytosol] + H2O [cytosol] + Fe2+ [periplasm] -> Fe2+ [cytosol] + GDP [cytosol] + H+ [cytosol] + Phosphate [cytosol]
   Genes: hflX

46. Iron (III) transport via ABC system (GTP) (periplasm)
   GTP [cytosol] + H2O [cytosol] + Fe3+ [periplasm] -> Fe3+ [cytosol] + GDP [cytosol] + H+ [cytosol] + Phosphate [cytosol]
   Genes: hflX

47. Sn-glycerol-3-phosphoglycerol transport via ABC system (periplasm)
   ATP [cytosol] + H2O [cytosol] + Glycerophosphoglycerol [periplasm] -> ADP [cytosol] + Glycerophosphoglycerol [cytosol] + H+ [cytosol] + Phosphate [cytosol]

48. D-galacturonate transport via proton symport, reversible (periplasm)
   D-Galacturonate [periplasm] + H+ [periplasm] <-> D-Galacturonate [cytosol] + H+ [cytosol]
   Genes: bcbE

49. D-gluconate transport via proton symport, reversible (periplasm)
   D-Gluconate [periplasm] + H+ [periplasm] <-> D-Gluconate [cytosol] + H+ [cytosol]
   Genes: PQ475_RS21440

50. D-glucuronate transport via proton symport, reversible (periplasm)
   D-Glucuronate [periplasm] + H+ [periplasm] <-> D-Glucuronate [cytosol] + H+ [cytosol]
   Genes: bcbE

51. L-glutamate transport via proton symport, reversible (periplasm)
   L-Glutamate [periplasm] + H+ [periplasm] <-> L-Glutamate [cytosol] + H+ [cytosol]
   Genes: PQ475_RS21230 or PQ475_RS20690

52. Glycolate transport via proton symport, reversible (periplasm)
   Glycolate [periplasm] + H+ [periplasm] <-> Glycolate [cytosol] + H+ [cytosol]
   Genes: PQ475_RS01915

53. Glycerol transport via channel (periplasm)
   Glycerol [cytosol] <-> Glycerol [periplasm]
   Genes: none (spontaneous)

54. Glycine transport in via sodium symport (periplasm)
   Glycine [periplasm] + Sodium [periplasm] -> Glycine [cytosol] + Sodium [cytosol]
   Genes: WP_048313667.1

55. H2O transport via diffusion (periplasm)
   H2O [periplasm] <-> H2O [cytosol]
   Genes: none (spontaneous)

56. Hydrogen transport diffusion (periplasm)
   H2 [periplasm] <-> H2 [cytosol]
   Genes: none (spontaneous)

57. Hexanoate transport via proton symport, reversible (periplasm)
   H+ [periplasm] + Hexanoate (n-C6:0) [periplasm] <-> H+ [cytosol] + Hexanoate (n-C6:0) [cytosol]
   Genes: PQ475_RS17995

58. L-histidine reversible transport via proton symport (periplasm)
   H+ [periplasm] + L-Histidine [periplasm] <-> H+ [cytosol] + L-Histidine [cytosol]
   Genes: PQ475_RS01100

59. Na+/myo-inositol symporter (periplasm)
   Myo-Inositol [periplasm] + Sodium [periplasm] -> Myo-Inositol [cytosol] + Sodium [cytosol]
   Genes: PQ475_RS04785

60. L-alanyl-L-glutamate transport in via proton symport (periplasm)
   L-alanine-L-glutamate [periplasm] + H+ [periplasm] -> L-alanine-L-glutamate [cytosol] + H+ [cytosol]
   Genes: PQ475_RS19280

61. Lactose transport via proton aniport (periplasm)
   Lactose [cytosol] + H+ [periplasm] -> H+ [cytosol] + Lactose [periplasm]
   Genes: PQ475_RS12905

62. L-lactate reversible transport via proton symport (periplasm)
   H+ [periplasm] + L-Lactate [periplasm] <-> H+ [cytosol] + L-Lactate [cytosol]
   Genes: PQ475_RS01915

63. L-lysine transport out via proton antiport (cytoplasm to periplasm)
   L-Lysine [cytosol] + H+ [periplasm] -> H+ [cytosol] + L-Lysine [periplasm]
   Genes: PQ475_RS12855

64. Melibiose transport in via antiport (periplasm)
   Melibiose [cytosol] + H+ [periplasm] -> H+ [cytosol] + Melibiose [periplasm]
   Genes: PQ475_RS12905

65. Methanol reversible transport via diffusion (periplasm)
   Methanol [periplasm] <-> Methanol [cytosol]
   Genes: none (spontaneous)

66. Manganese (Mn+2) transport in via proton symport (periplasm)
   H+ [periplasm] + Mn2+ [periplasm] -> H+ [cytosol] + Mn2+ [cytosol]
   Genes: PQ475_RS04830

67. Oxalate:Formate antiporter (periplasm)
   Formate [cytosol] + Oxalate [periplasm] <-> Oxalate [cytosol] + Formate [periplasm]
   Genes: PQ475_RS13305

68. Phosphatidate transport via ABC system (n-C12:0, periplasm)
   ATP [cytosol] + H2O [cytosol] + 1,2-didodecanoyl-sn-glycerol 3-phosphate [cytosol] -> ADP [cytosol] + H+ [cytosol] + Phosphate [cytosol] + 1,2-didodecanoyl-sn-glycerol 3-phosphate [periplasm]
   Genes: PQ475_RS08260 or WP_048313632.1 or WP_053216182.1

69. Phosphatidate transport via ABC system (n-C14:0, periplasm)
   ATP [cytosol] + H2O [cytosol] + 1,2-ditetradecanoyl-sn-glycerol 3-phosphate [cytosol] -> ADP [cytosol] + H+ [cytosol] + Phosphate [cytosol] + 1,2-ditetradecanoyl-sn-glycerol 3-phosphate [periplasm]
   Genes: PQ475_RS08260 or WP_048313632.1 or WP_053216182.1

70. Phosphatidate transport via ABC system (n-C14:1, periplasm)
   ATP [cytosol] + H2O [cytosol] + 1,2-ditetradec-7-enoyl-sn-glycerol 3-phosphate [cytosol] -> ADP [cytosol] + H+ [cytosol] + Phosphate [cytosol] + 1,2-ditetradec-7-enoyl-sn-glycerol 3-phosphate [periplasm]
   Genes: PQ475_RS08260 or WP_048313632.1 or WP_053216182.1

71. Phosphatidate transport via ABC system (n-C16:0, periplasm)
   ATP [cytosol] + H2O [cytosol] + 1,2-dihexadecanoyl-sn-glycerol 3-phosphate [cytosol] -> ADP [cytosol] + H+ [cytosol] + Phosphate [cytosol] + 1,2-dihexadecanoyl-sn-glycerol 3-phosphate [periplasm]
   Genes: PQ475_RS08260 or WP_048313632.1 or WP_053216182.1

72. Phosphatidate transport via ABC system (n-C16:1, periplasm)
   ATP [cytosol] + H2O [cytosol] + 1,2-dihexadec-9-enoyl-sn-glycerol 3-phosphate [cytosol] -> ADP [cytosol] + H+ [cytosol] + Phosphate [cytosol] + 1,2-dihexadec-9-enoyl-sn-glycerol 3-phosphate [periplasm]
   Genes: PQ475_RS08260 or WP_048313632.1 or WP_053216182.1

73. Phosphatidate transport via ABC system (n-C18:0, periplasm)
   ATP [cytosol] + H2O [cytosol] + 1,2-dioctadecanoyl-sn-glycerol 3-phosphate [cytosol] -> ADP [cytosol] + H+ [cytosol] + Phosphate [cytosol] + 1,2-dioctadecanoyl-sn-glycerol 3-phosphate [periplasm]
   Genes: PQ475_RS08260 or WP_048313632.1 or WP_053216182.1

74. Phosphatidate transport via ABC system (n-C18:1, periplasm)
   ATP [cytosol] + H2O [cytosol] + 1,2-dioctadec-11-enoyl-sn-glycerol 3-phosphate [cytosol] -> ADP [cytosol] + H+ [cytosol] + Phosphate [cytosol] + 1,2-dioctadec-11-enoyl-sn-glycerol 3-phosphate [periplasm]
   Genes: PQ475_RS08260 or WP_048313632.1 or WP_053216182.1

75. Phenylacetic acid transport via sodium symport MSF
   Sodium [periplasm] + Phenylacetic acid [periplasm] <-> Sodium [cytosol] + Phenylacetic acid [cytosol]

76. Phosphatidylethanolamine transport via ABC system (n-C12:0, periplasm)
   ATP [cytosol] + H2O [cytosol] + Phosphatidylethanolamine (didodecanoyl, n-C12:0) [cytosol] -> ADP [cytosol] + H+ [cytosol] + Phosphate [cytosol] + Phosphatidylethanolamine (didodecanoyl, n-C12:0) [periplasm]
   Genes: PQ475_RS08260 or PQ475_RS16490 or WP_048313632.1 or WP_053216182.1

77. Phosphatidylethanolamine transport via ABC system (n-C14:0, periplasm)
   ATP [cytosol] + H2O [cytosol] + Phosphatidylethanolamine (ditetradecanoyl, n-C14:0) [cytosol] -> ADP [cytosol] + H+ [cytosol] + Phosphate [cytosol] + Phosphatidylethanolamine (ditetradecanoyl, n-C14:0) [periplasm]
   Genes: PQ475_RS08260 or WP_048313632.1 or WP_053216182.1

78. Phosphatidylethanolamine transport via ABC system (n-C14:1, periplasm)
   ATP [cytosol] + H2O [cytosol] + Phosphatidylethanolamine (ditetradec-7-enoyl, n-C14:1) [cytosol] -> ADP [cytosol] + H+ [cytosol] + Phosphate [cytosol] + Phosphatidylethanolamine (ditetradec-7-enoyl, n-C14:1) [periplasm]
   Genes: PQ475_RS08260 or WP_048313632.1 or WP_053216182.1

79. Phosphatidylethanolamine transport via ABC system (n-C16:0, periplasm)
   ATP [cytosol] + H2O [cytosol] + Phosphatidylethanolamine (dihexadecanoyl, n-C16:0) [cytosol] -> ADP [cytosol] + H+ [cytosol] + Phosphate [cytosol] + Phosphatidylethanolamine (dihexadecanoyl, n-C16:0) [periplasm]
   Genes: PQ475_RS08260 or PQ475_RS16490 or WP_048313632.1 or WP_053216182.1

80. Phosphatidylethanolamine transport via ABC system (n-C16:1, periplasm)
   ATP [cytosol] + H2O [cytosol] + Phosphatidylethanolamine (dihexadec-9enoyl, n-C16:1) [cytosol] -> ADP [cytosol] + H+ [cytosol] + Phosphate [cytosol] + Phosphatidylethanolamine (dihexadec-9enoyl, n-C16:1) [periplasm]
   Genes: PQ475_RS08260 or PQ475_RS16490 or WP_048313632.1 or WP_053216182.1

81. Phosphatidylethanolamine transport via ABC system (n-C18:0, periplasm)
   ATP [cytosol] + H2O [cytosol] + Phosphatidylethanolamine (dioctadecanoyl, n-C18:0) [cytosol] -> ADP [cytosol] + H+ [cytosol] + Phosphate [cytosol] + Phosphatidylethanolamine (dioctadecanoyl, n-C18:0) [periplasm]
   Genes: PQ475_RS08260 or PQ475_RS16490 or WP_048313632.1 or WP_053216182.1

82. Phosphatidylethanolamine transport via ABC system (n-C18:1, periplasm)
   ATP [cytosol] + H2O [cytosol] + Phosphatidylethanolamine (dioctadec-11-enoyl, n-C18:1) [cytosol] -> ADP [cytosol] + H+ [cytosol] + Phosphate [cytosol] + Phosphatidylethanolamine (dioctadec-11-enoyl, n-C18:1) [periplasm]
   Genes: PQ475_RS08260 or PQ475_RS16490 or WP_048313632.1 or WP_053216182.1

83. Phosphatidylglycerol transport via ABC system (n-C14:0, periplasm)
   ATP [cytosol] + H2O [cytosol] + Phosphatidylglycerol (ditetradecanoyl, n-C14:0) [cytosol] -> ADP [cytosol] + H+ [cytosol] + Phosphate [cytosol] + Phosphatidylglycerol (ditetradecanoyl, n-C14:0) [periplasm]
   Genes: PQ475_RS08260 or WP_048313632.1 or WP_053216182.1

84. Phosphatidylglycerol transport via ABC system (n-C14:1, periplasm)
   ATP [cytosol] + H2O [cytosol] + Phosphatidylglycerol (ditetradec-7-enoyl, n-C14:1) [cytosol] -> ADP [cytosol] + H+ [cytosol] + Phosphate [cytosol] + Phosphatidylglycerol (ditetradec-7-enoyl, n-C14:1) [periplasm]
   Genes: PQ475_RS08260 or WP_048313632.1 or WP_053216182.1

85. Phosphatidylglycerol transport via ABC system (n-C16:0, periplasm)
   ATP [cytosol] + H2O [cytosol] + Phosphatidylglycerol (dihexadecanoyl, n-C16:0) [cytosol] -> ADP [cytosol] + H+ [cytosol] + Phosphate [cytosol] + Phosphatidylglycerol (dihexadecanoyl, n-C16:0) [periplasm]
   Genes: PQ475_RS08260 or WP_048313632.1 or WP_053216182.1

86. Phosphatidylglycerol transport via ABC system (n-C16:1, periplasm)
   ATP [cytosol] + H2O [cytosol] + Phosphatidylglycerol (dihexadec-9-enoyl, n-C16:1) [cytosol] -> ADP [cytosol] + H+ [cytosol] + Phosphate [cytosol] + Phosphatidylglycerol (dihexadec-9-enoyl, n-C16:1) [periplasm]
   Genes: PQ475_RS08260 or WP_048313632.1 or WP_053216182.1

87. Phosphatidylglycerol transport via ABC system (n-C18:1, periplasm)
   ATP [cytosol] + H2O [cytosol] + Phosphatidylglycerol (dioctadec-11-enoyl, n-C18:1) [cytosol] -> ADP [cytosol] + H+ [cytosol] + Phosphate [cytosol] + Phosphatidylglycerol (dioctadec-11-enoyl, n-C18:1) [periplasm]
   Genes: PQ475_RS08260 or WP_048313632.1 or WP_053216182.1

88. Phosphatidylglycerophosphate transport via ABC system (n-C14:0, periplasm)
   ATP [cytosol] + H2O [cytosol] + Phosphatidylglycerophosphate (ditetradecanoyl, n-C14:0) [cytosol] -> ADP [cytosol] + H+ [cytosol] + Phosphate [cytosol] + Phosphatidylglycerophosphate (ditetradecanoyl, n-C14:0) [periplasm]
   Genes: PQ475_RS08260 or WP_048313632.1 or WP_053216182.1

89. Phosphatidylglycerophosphate transport via ABC system (n-C18:1, periplasm)
   ATP [cytosol] + H2O [cytosol] + Phosphatidylglycerophosphate (dioctadec-11-enoyl, n-C18:1) [cytosol] -> ADP [cytosol] + H+ [cytosol] + Phosphate [cytosol] + Phosphatidylglycerophosphate (dioctadec-11-enoyl, n-C18:1) [periplasm]
   Genes: PQ475_RS08260 or PQ475_RS16490 or WP_048313632.1 or WP_053216182.1

90. Protoheme transport via ABC system (periplasm), EC 3.6.3.41
   ATP [cytosol] + H2O [cytosol] + Protoheme [cytosol] -> ADP [cytosol] + H+ [cytosol] + Phosphate [cytosol] + Protoheme [periplasm]

91. Pantothenate sodium symporter (periplasm)
   Sodium [periplasm] + (R)-Pantothenate [periplasm] -> Sodium [cytosol] + (R)-Pantothenate [cytosol]
   Genes: panF

92. H+/Propionate symporter (periplasm)
   H+ [periplasm] + Propionate (n-C3:0) [periplasm] -> H+ [cytosol] + Propionate (n-C3:0) [cytosol]
   Genes: PQ475_RS20255

93. Na+/Propionate symporter (periplasm)
   Sodium [periplasm] + Propionate (n-C3:0) [periplasm] -> Sodium [cytosol] + Propionate (n-C3:0) [cytosol]
   Genes: PQ475_RS20255 or putP

94. L-proline transport via ABC system (periplasm)
   ATP [cytosol] + H2O [cytosol] + L-Proline [periplasm] -> ADP [cytosol] + H+ [cytosol] + Phosphate [cytosol] + L-Proline [cytosol]
   Genes: PQ475_RS05475 and PQ475_RS05470 and WP_084006505.1

95. L-proline reversible transport via proton symport (periplasm)
   H+ [periplasm] + L-Proline [periplasm] <-> H+ [cytosol] + L-Proline [cytosol]
   Genes: PQ475_RS01100

96. L-Prolinylglycine (Pro-Gly) transport via ABC system (periplasm)
   ATP [cytosol] + H2O [cytosol] + L-Prolinylglycine [periplasm] -> ADP [cytosol] + H+ [cytosol] + Phosphate [cytosol] + L-Prolinylglycine [cytosol]
   Genes: PQ475_RS19305 and PQ475_RS02520 and PQ475_RS02530 and PQ475_RS02535 and nikC

97. Na+/Proline-L symporter (periplasm)
   Sodium [periplasm] + L-Proline [periplasm] -> Sodium [cytosol] + L-Proline [cytosol]
   Genes: putP

98. Putrescine transport via ABC system (periplasm), EC 3.6.3.31
   ATP [cytosol] + H2O [cytosol] + Putrescine [periplasm] -> ADP [cytosol] + H+ [cytosol] + Phosphate [cytosol] + Putrescine [cytosol]
   Genes: PQ475_RS16875

99. Pyruvate reversible transport via proton symport (periplasm)
   H+ [periplasm] + Pyruvate [periplasm] <-> H+ [cytosol] + Pyruvate [cytosol]
   Genes: PQ475_RS20255

100. Pyruvate transport via sodium symport
   Sodium [periplasm] + Pyruvate [periplasm] -> Sodium [cytosol] + Pyruvate [cytosol]
   Genes: PQ475_RS20255

101. D-ribose transport via ABC system (periplasm), EC 3.6.3.17
   ATP [cytosol] + H2O [cytosol] + D-Ribose [periplasm] -> ADP [cytosol] + H+ [cytosol] + Phosphate [cytosol] + D-Ribose [cytosol]
   Genes: PQ475_RS09310

102. L-serine reversible transport via proton symport (periplasm)
   H+ [periplasm] + L-Serine [periplasm] <-> H+ [cytosol] + L-Serine [cytosol]

103. L-serine via sodium symport (periplasm)
   Sodium [periplasm] + L-Serine [periplasm] -> Sodium [cytosol] + L-Serine [cytosol]
   Genes: PQ475_RS06845

104. Spermidine transport out via proton antiport (periplasm)
   Spermidine [cytosol] + H+ [periplasm] -> H+ [cytosol] + Spermidine [periplasm]
   Genes: PQ475_RS06260 and WP_084006453.1

105. Sucrose transport via PEP:Pyr  (periplasm)
   Phosphoenolpyruvate [cytosol] + Sucrose [periplasm] -> Pyruvate [cytosol] + Sucrose 6-phosphate [cytosol]
   Genes: PQ475_RS21365

106. L-tyrosine reversible transport via proton symport (periplasm)
   H+ [periplasm] + L-Tyrosine [periplasm] <-> H+ [cytosol] + L-Tyrosine [cytosol]
   Genes: PQ475_RS11095 or PQ475_RS04065 or PQ475_RS01100

107. UHBZ1t LPAREN pp RPAREN
   H+ [periplasm] + 4-Hydroxybenzoate [periplasm] <-> 4-Hydroxybenzoate [cytosol] + H+ [cytosol]

108. Glutathione export via ABC system (cytoplasm to periplasm)
   ATP [cytosol] + Reduced glutathione [cytosol] + H2O [cytosol] -> ADP [cytosol] + H+ [cytosol] + Phosphate [cytosol] + Reduced glutathione [periplasm]
   Genes: PQ475_RS16485

109. Reduced glutathione via ABC system (periplasm)
   ATP [cytosol] + H2O [cytosol] + Reduced glutathione [periplasm] -> ADP [cytosol] + Reduced glutathione [cytosol] + H+ [cytosol] + Phosphate [cytosol]
   Genes: (PQ475_RS07875 and nikB and PQ475_RS19315 and nikC) or (PQ475_RS07875 and PQ475_RS19315 and PQ475_RS02535 and nikC)

110. L-threonine efflux transport via proton antiport (periplasm)
   L-Threonine [cytosol] + H+ [periplasm] -> H+ [cytosol] + L-Threonine [periplasm]
   Genes: PQ475_RS13035

111. L-threonine  via sodium symport (periplasm)
   Sodium [periplasm] + L-Threonine [periplasm] -> Sodium [cytosol] + L-Threonine [cytosol]
   Genes: PQ475_RS06845

Genes: PQ475_RS20255, PQ475_RS21540, PQ475_RS17115, PQ475_RS17995, PQ475_RS19305, PQ475_RS02520, PQ475_RS02530, PQ475_RS02535, nikC, WP_048313667.1, PQ475_RS12905, PQ475_RS01100, PQ475_RS21230, PQ475_RS20690, PQ475_RS05475, PQ475_RS05470, WP_084006505.1, PQ475_RS04065, PQ475_RS08295, PQ475_RS21370, PQ475_RS01915, hflX, bcbE, PQ475_RS21440, PQ475_RS16485, PQ475_RS07875, nikB, PQ475_RS19315, PQ475_RS04785, PQ475_RS19280, PQ475_RS12855, PQ475_RS04830, PQ475_RS13305, PQ475_RS08260, WP_048313632.1, WP_053216182.1, PQ475_RS16490, panF, putP, PQ475_RS16875, PQ475_RS09310, PQ475_RS06845, PQ475_RS06260, WP_084006453.1, PQ475_RS21365, PQ475_RS13035, PQ475_RS11095